L_lactis_NZ9000 (DriesClose/Validation-PaRMMoSaHN): pyrimidine deoxyribonucleotides dephosphorylation
Organism: an organism or community that the file does not name
15 reactions and 1 gene.

1. NAD+ phosphohydrolase (rxn00076_c0), EC 3.6.1.23, 3.6.1.9, 3.6.1.19
   H2O + NAD → 2 H+ + AMP + Nicotinamide ribonucleotide  (cytosol)
   Genes: KDHFCO_01010
   KEGG R00103; MetaNetX MNXR101861

2. FAD nucleotidohydrolase (rxn00121_c0), EC 3.6.1.23, 3.6.1.9, 3.6.1.19
   H2O + FAD → 2 H+ + AMP + FMN  (cytosol)
   Genes: KDHFCO_01010
   KEGG R00160; MetaNetX MNXR99209

3. UDP-glucose glucophosphohydrolase (rxn00212_c0), EC 3.6.1.23, 3.6.1.9, 3.6.1.19
   H2O + UDP-glucose → 2 H+ + UMP + Glucose-1-phosphate  (cytosol)
   Genes: KDHFCO_01010
   MetaNetX MNXR105070

4. GTP diphosphohydrolase (diphosphate-forming) (rxn00301_c0), EC 3.6.1.23, 3.6.1.9, 3.6.1.19
   H2O + GTP → PPi + 2 H+ + GMP  (cytosol)
   Genes: KDHFCO_01010
   KEGG R00426; MetaNetX MNXR102052

5. 3'-phosphoadenylyl-sulfate sulfohydrolase (rxn00359_c0), EC 3.6.1.23, 3.6.1.9, 3.6.1.19
   H2O + 3-phosphoadenylylsulfate → 2 H+ + Adenosine 3-5-bisphosphate + Sulfate  (cytosol)
   Genes: KDHFCO_01010
   KEGG R00507; MetaNetX MNXR102378

6. Uridine triphosphate pyrophosphohydrolase (rxn00463_c0), EC 3.6.1.23, 3.6.1.9, 3.6.1.19
   H2O + UTP → PPi + 2 H+ + UMP  (cytosol)
   Genes: KDHFCO_01010
   KEGG R00662; MetaNetX MNXR102055

7. Inosine 5'-triphosphate pyrophosphohydrolase (rxn00514_c0), EC 3.6.1.23, 3.6.1.9, 3.6.1.19
   H2O + ITP → PPi + 2 H+ + IMP  (cytosol)
   Genes: KDHFCO_01010
   KEGG R00720; MetaNetX MNXR102056

8. 2'-Deoxyguanosine 5'-triphosphate diphosphohydrolase (rxn01351_c0), EC 3.6.1.23, 3.6.1.9, 3.6.1.19
   H2O + dGTP → PPi + 2 H+ + dGMP  (cytosol)
   Genes: KDHFCO_01010
   KEGG R01855; MetaNetX MNXR102049

9. dUTP nucleotidohydrolase (rxn01519_c0), EC 3.6.1.23, 3.6.1.9, 3.6.1.19
   H2O + dUTP → PPi + 2 H+ + dUMP  (cytosol)
   Genes: KDHFCO_01010
   KEGG R02100; MetaNetX MNXR97822

10. XTP pyrophosphohydrolase (rxn01962_c0), EC 3.6.1.23, 3.6.1.9, 3.6.1.19
   H2O + XTP → PPi + 2 H+ + XMP  (cytosol)
   Genes: KDHFCO_01010
   KEGG R02720; MetaNetX MNXR102051

11. Deamino-NAD+ nucleotidohydrolase (rxn02154_c0), EC 3.6.1.23, 3.6.1.9, 3.6.1.19
   H2O + Deamido-NAD → 2 H+ + AMP + Nicotinate ribonucleotide  (cytosol)
   Genes: KDHFCO_01010
   KEGG R03004; MetaNetX MNXR97624

12. Dephospho-CoA nucleotidohydrolase (rxn02176_c0), EC 3.6.1.23, 3.6.1.9, 3.6.1.19
   H2O + Dephospho-CoA → 2 H+ + AMP + Phosphopantetheine  (cytosol)
   Genes: KDHFCO_01010
   KEGG R03036; MetaNetX MNXR97763

13. 2'-Deoxyinosine-5'-triphosphate pyrophosphohydrolase (rxn02518_c0), EC 3.6.1.23, 3.6.1.9, 3.6.1.19
   H2O + dITP → PPi + 2 H+ + dIMP  (cytosol)
   Genes: KDHFCO_01010
   KEGG R03531; MetaNetX MNXR102050

14. Dinucleotide nucleotidohydrolase (rxn05763_c0), EC 3.6.1.23, 3.6.1.9, 3.6.1.19
   H2O + Dinucleotide → 2 Mononucleotide  (cytosol)
   Genes: KDHFCO_01010
   KEGG R00056; MetaNetX MNXR106363

15. inosine triphosphate pyrophosphatase (rxn11771_c0), EC 3.6.1.23, 3.6.1.9, 3.6.1.19
   H2O + 6-Thioinosine-5'-triphosphate → PPi + H+ + 6-Thioinosine 5'-monophosphate  (cytosol)
   Genes: KDHFCO_01010
   KEGG R08243; MetaNetX MNXR111800